Path2Models BMID000000141137: Phenylalanine metabolism
Organism: Thermodesulfovibrio yellowstonii (strain ATCC 51303 / DSM 11347 / YP87)
5 reactions and 5 genes.
The model assigns no subsystems; reactions are grouped by the KEGG pathway of their KEGG reaction, so a group may be only a fragment of its pathway. Arrows are two-way because the pipeline did not curate directions.

1. Phenylacetate:CoA ligase, EC 6.2.1.-, 6.2.1.30
   diphosphate(3-) + AMP + phenylacetyl-CoA(4-) <=> CoA + ATP + phenylacetate  (intracellular)
   Genes: THEYE_RS00115 or THEYE_RS03865 or THEYE_RS03875

2. L-Phenylalanine:2-oxoglutarate aminotransferase, EC 2.6.1.1, 2.6.1.24, 2.6.1.42, 2.6.1.5, 2.6.1.57, 2.6.1.58, 2.6.1.60, 2.6.1.7, 2.6.1.9
   2-oxoglutarate + L-phenylalanine <=> keto-phenylpyruvate + L-glutamate  (intracellular)
   Genes: hisC or hisC or THEYE_RS01695

3. L-phenylalanine:NAD+ oxidoreductase (deaminating), EC 1.4.1.20, 1.4.1.9
   H2O + NAD(+) + L-phenylalanine <=> H(+) + NADH(2-) + NH4(+) + keto-phenylpyruvate  (intracellular)
   Genes: THEYE_RS01695 or hisC or hisC

4. L-Phenylalanine:oxygen oxidoreductase (deaminating), EC 1.4.3.2
   H2O + dioxygen + L-phenylalanine <=> NH4(+) + keto-phenylpyruvate + hydrogen peroxide  (intracellular)
   Genes: THEYE_RS01695 or hisC or hisC

5. L-phenylalanine:pyruvate aminotransferase, EC 2.6.1.58
   pyruvate + L-phenylalanine <=> keto-phenylpyruvate + L-alanine zwitterion  (intracellular)
   Genes: THEYE_RS01695 or hisC or hisC